Reactions with no subsystem in Yersinia enterocolitica subsp palearctica YE 149
Subsystem of AGORA2 Yersinia enterocolitica subsp palearctica YE 149, a genome-scale metabolic model of Yersinia enterocolitica subsp palearctica YE 149, version 2.01. It holds 32 reactions and 18 genes.

- ADP [cytosol] + 4 proton [periplasm] + hydrogenphosphate [cytosol] => ATP [cytosol] + Water [cytosol] + 3 proton [cytosol]. ATP synthase (four protons for one ATP), periplasmatic, no gene assigned.
- 2 proton [cytosol] + 0.5 O2 [cytosol] + Ubiquinol-8 [cytosol] => Water [cytosol] + 2 proton [periplasm] + Ubiquinone-8 [cytosol]. cytochrome oxidase bd (ubiquinol-8: 2 protons), periplasmatic, no gene assigned.
- Formate [cytosol] + 3 proton [cytosol] + Ubiquinone-8 [cytosol] => Carbon dioxide [cytosol] + 2 proton [periplasm] + Ubiquinol-8 [cytosol]. formate dehydrogenase (quinone-8: 2 protons), periplasmatic, no gene assigned.
- 2 Fe2+ + proton + Nicotinamide adenine dinucleotide <=> 2 Fe3+ + Nicotinamide adenine dinucleotide - reduced in the cytosol. Fe2 NAD oxidoreductase, encoded by YE149_RS12570.
- 0.0030965 10-Formyltetrahydrofolate + 0.0030965 2-Demethylmenaquinone 8 + 0.0030965 5-Methyltetrahydrofolate + 0.0030965 acyl carrier protein + 0.025011 Peptidoglycan polymer (n subunits) + 0.0030965 Adenosylcobalamin + 0.42793 L-alanine + 0.0030965 S-Adenosyl-L-methionine + 0.2467 L-arginine + 0.20083 L-asparagine + 0.20083 L-aspartate + 40.1102 ATP + 0.0030965 calcium(2+) + 0.0030965 Chloride + 0.010648 cardiolipin (tetraoctadecanoyl, n-C18:0) + 0.010648 cardiolipin (14-methyl-hexadecanoyl, anteiso-C17) + 0.010648 cardiolipin (15-methyl-hexadecanoyl, iso-C17) + 0.0030965 Coenzyme A + 0.0030965 Co2+ + 0.025011 core oligosaccharide lipid A + 0.084104 CTP + 0.0030965 Cu2+ + 0.076147 L-cysteine + 0.017014 dATP + 0.015028 dCTP + 0.015028 dGTP + DNA replication + 0.02504 dTDP-L-rhamnose + 0.017014 dTTP + 0.0030965 Flavin adenine dinucleotide oxidized + 0.0030965 Fe2+ + 0.0030965 Fe3+ + 0.21909 L-glutamine + 0.21909 L-glutamate + 0.50987 Glycine + 0.0030965 Reduced glutathione + 0.13541 GTP + 35.5403 Water + 0.079264 L-histidine + 0.2418 L-isoleucine + 0.0030965 potassium + 0.02504 KDO(2)-lipid IV(A) with laurate + 0.37539 L-leucine + 0.28544 L-lysine + 0.1278 L-methionine + 0.0030965 magnesium + 0.0030965 Mn2+ + 0.0030965 Menaquinone 8 + 0.0030965 Nicotinamide adenine dinucleotide + 0.0030965 Nicotinamide adenine dinucleotide phosphate + 0.010648 phosphatidylethanolamine (dioctadecanoyl, n-C18:0) + 0.010648 Phosphatidylethanolamine (14-methyl-hexadecanoyl, anteiso-C17) + 0.010648 Phosphatidylethanolamine (15-methyl-hexadecanoyl, iso-C17) + 0.010648 Phosphatidylglycerol (dioctadecanoyl, n-C18:0) + 0.010648 Phosphatidylglycerol (14-methyl-hexadecanoyl, anteiso-C17) + 0.010648 Phosphatidylglycerol (15-methyl-hexadecanoyl, iso-C17) + 0.15452 L-phenylalanine + 0.0030965 Protoheme + 0.18435 L-proline + Protein biosynthesis + 0.0030965 Putrescine + 0.0030965 Pyridoxal 5-phosphate + 0.0030965 Ubiquinone-8 + 0.0030965 Riboflavin + RNA transcription + 0.17946 L-serine + 0.0030965 Siroheme + 0.0030965 sulfate + 0.0030965 Spermidine + 0.0030965 5,6,7,8-Tetrahydrofolate + 0.0030965 Thiamine diphosphate + 0.21107 L-threonine + 0.047202 L-tryptophan + 0.12068 L-tyrosine + 0.025011 Undecaprenyl diphosphate + 0.090832 UTP + 0.35223 L-valine + 0.0030965 Zinc => 0.025011 Peptidoglycan polymer (n-1 subunits) + 40 ADP + 0.0030965 apoprotein + Produced biomass + 0.0030965 Cobinamide + 0.0030965 5,6-Dimethylbenzimidazole + 40 proton + 39.9969 hydrogenphosphate + 0.4846 Diphosphate in the cytosol. bio1, no gene assigned.
- proton + Nicotinamide adenine dinucleotide - reduced + Riboflavin => Nicotinamide adenine dinucleotide + Reduced riboflavin in the cytosol. flavin reductase (NAD) (EC 1.5.1.36, 1.5.1.41), encoded by YE149_RS11530.
- Reduced ferredoxin + Nicotinamide adenine dinucleotide phosphate => Oxidized ferredoxin + proton + Nicotinamide adenine dinucleotide phosphate - reduced in the cytosol. frdo (EC 1.18.1.2), encoded by WP_005165346.1 or YE149_RS07590.
- Hydrogen [cytosol] + 2 proton [cytosol] + Ubiquinone-8 [cytosol] => 2 proton [periplasm] + Ubiquinol-8 [cytosol]. hydrogenase (ubiquinone-8: 2 protons), periplasmatic, no gene assigned.
- proton + Nicotinamide adenine dinucleotide - reduced + Ubiquinone-8 => Nicotinamide adenine dinucleotide + Ubiquinol-8 in the cytosol. NADH dehydrogenase (ubiquinone-8 ) (EC 1.6.5.3), encoded by YE149_RS17880 or WP_005162307.1 or WP_005157707.1 or WP_005157996.1.
- 4.5 proton [cytosol] + Nicotinamide adenine dinucleotide - reduced [cytosol] + Ubiquinone-8 [cytosol] => 3.5 proton [periplasm] + Nicotinamide adenine dinucleotide [cytosol] + Ubiquinol-8 [cytosol]. NADH dehydrogenase (ubiquinone-8 & 3.5 protons), periplasmatic, no gene assigned.
- Nitrate [periplasm] + Ubiquinol-8 [cytosol] => Water [periplasm] + Nitrite [periplasm] + Ubiquinone-8 [cytosol]. Respiratory nitrate reductase, periplasmic (Ubiquinol), periplasmatic, no gene assigned.
- 2 proton [periplasm] + 3 Menaquinol 8 [cytosol] + Nitrite [periplasm] => 2 Water [periplasm] + 3 Menaquinone 8 [cytosol] + Ammonium [periplasm]. Ammonia-forming cytochrome c nitrite reductase, periplasmic (Menaquinol), periplasmatic, no gene assigned.
- Hydrogen [cytosol] + 2 proton [cytosol] + Menaquinone 8 [cytosol] => 2 proton [periplasm] + Menaquinol 8 [cytosol]. Hydrogenase (menaquinone8: 2 protons), periplasmatic, no gene assigned.
- 4 proton [cytosol] + Menaquinol 8 [cytosol] + 0.5 O2 [cytosol] => Water [cytosol] + 4 proton [periplasm] + Menaquinone 8 [cytosol]. Cytochrome oxidase, proton pump (Menaquinol), periplasmatic, no gene assigned.
- proton + Menaquinone 8 + Nicotinamide adenine dinucleotide - reduced => Menaquinol 8 + Nicotinamide adenine dinucleotide in the cytosol. NADH dehydrogenase (menaquinone-8 & 0 protons) (EC 1.6.5.3), encoded by WP_005157996.1 or WP_005157707.1 or WP_005162307.1 or YE149_RS17880.
- 2 proton [cytosol] + Menaquinol 8 [cytosol] + 0.5 O2 [cytosol] => Water [cytosol] + 2 proton [periplasm] + Menaquinone 8 [cytosol]. cytochrome oxidase bd (menaquinol-8: 2 protons), periplasmatic, no gene assigned.
- Dimethyl sulfoxide + Menaquinol 8 => Dimethyl sulfide + Water + Menaquinone 8 in the cytosol. Dimethyl sulfoxide reductase (Menaquinol 8) (EC 1.8.5.3), encoded by YE149_RS10305 and YE149_RS10310 and YE149_RS10315.
- Dimethyl sulfoxide [periplasm] + Menaquinol 8 [cytosol] => Dimethyl sulfide [periplasm] + Water [periplasm] + Menaquinone 8 [cytosol]. Dimethyl sulfoxide reductase (Menaquinol), periplasmatic, no gene assigned.
- Menaquinol 8 [cytosol] + Nitrate [periplasm] => Water [periplasm] + Menaquinone 8 [cytosol] + Nitrite [periplasm]. Respiratory nitrate reductase, periplasmic (Menaquinol), periplasmatic, no gene assigned.
- 2 proton [periplasm] + Nitrite [periplasm] + 3 Ubiquinol-8 [cytosol] => 2 Water [periplasm] + Ammonium [periplasm] + 3 Ubiquinone-8 [cytosol]. Ammonia-forming cytochrome c nitrite reductase, periplasmic (Ubiquinol), periplasmatic, no gene assigned.
- proton + Menaquinol 8 + Trimethylamine N-oxide => Water + Menaquinone 8 + trimethylamine in the cytosol. Trimethylamine N-oxide reductase (menaquinol 8) (EC 1.6.6.9), encoded by YE149_RS10305 and YE149_RS10315 and YE149_RS10310.
- proton [periplasm] + Menaquinol 8 [cytosol] + Trimethylamine N-oxide [periplasm] => Water [periplasm] + Menaquinone 8 [cytosol] + trimethylamine [periplasm]. Trimethylamine N-oxide reductase menaquinol 8 (extracellular) irreversible, periplasmatic, no gene assigned.
- 2-Demethylmenaquinol 8 [cytosol] + proton [periplasm] + Trimethylamine N-oxide [periplasm] <=> 2-Demethylmenaquinone 8 [cytosol] + Water [periplasm] + trimethylamine [periplasm]. Trimethylamine N-oxide reductase demethylmenaquinol 8 (extracellular), periplasmatic, no gene assigned.
- 2-Demethylmenaquinone 8 + Hydrogen => 2-Demethylmenaquinol 8 in the cytosol. Hydrogenase (Demethylmenaquinone-8: 2 protons) (EC 1.12.99.6), encoded by YE149_RS09465 and YE149_RS09480.
- 2-Demethylmenaquinol 8 + Dimethyl sulfoxide => 2-Demethylmenaquinone 8 + Dimethyl sulfide + Water in the cytosol. Dimethyl sulfoxide reductase (Demethylmenaquinol 8) (EC 1.8.5.3), encoded by YE149_RS10310 and YE149_RS10315 and YE149_RS10305.
- 2-Demethylmenaquinone 8 + proton + Nicotinamide adenine dinucleotide - reduced => 2-Demethylmenaquinol 8 + Nicotinamide adenine dinucleotide in the cytosol. NADH dehydrogenase (demethylmenaquinone-8 & 0 protons) (EC 1.6.5.3), encoded by WP_005162307.1 or YE149_RS17880 or WP_005157707.1 or WP_005157996.1.
- 2-Demethylmenaquinol 8 [cytosol] + Dimethyl sulfoxide [periplasm] => 2-Demethylmenaquinone 8 [cytosol] + Dimethyl sulfide [periplasm] + Water [periplasm]. Dimethyl sulfoxide reductase (2-demethylmenaquinone), periplasmatic, no gene assigned.
- 2-Demethylmenaquinol 8 + proton + Trimethylamine N-oxide => 2-Demethylmenaquinone 8 + Water + trimethylamine in the cytosol. Trimethylamine N-oxide reductase (demethylmenaquinol 8) (EC 1.6.6.9), encoded by YE149_RS10305 and YE149_RS10315 and YE149_RS10310.
- 6 Ferricytochrome c + 2 Water + Ammonium <=> 6 Ferrocytochrome C + 8 proton + Nitrite in the cytosol. Cytochrome c nitrite reductase (EC 1.7.2.2), encoded by YE149_RS18215 or YE149_RS21305.
- 5 proton + 3 Nicotinamide adenine dinucleotide - reduced + Nitrite => 2 Water + 3 Nicotinamide adenine dinucleotide + Ammonium in the cytosol. nitrite Reductase (NADH) (EC 1.7.1.15), encoded by 1329365.3.3221_51.peg or 1329365.3.3222_49.peg.
- 5 proton + 3 Nicotinamide adenine dinucleotide phosphate - reduced + Nitrite => 2 Water + 3 Nicotinamide adenine dinucleotide phosphate + Ammonium in the cytosol. Nitrite reductase (NADP) (EC 1.7.1.4), encoded by 1329365.3.3221_51.peg or 1329365.3.3222_49.peg.
- Glycerol 3-phosphate + Chinone <=> Dihydroxyacetone phosphate + Hydroquinone in the cytosol. sn-glycerol 3-phosphate:quinone oxidoreductase, encoded by WP_005157493.1.